A KEGG organism pathway
Organism: Serratia sp. Tan611 (Prokaryotes > Bacteria > Enterobacteria > Serratia)
Projected from a reference pathway through KEGG orthologs, so not all of it need apply to this organism.
Only part of this genome's gene assignments is listed here.

Reaction sequence 1 (genes listed for only part of it)
Step 1: GTP => Formamidopyrimidine nucleoside triphosphate. GTP + H2O <=> Formamidopyrimidine nucleoside triphosphate (R00428, EC 3.5.4.16). Catalysed by GTP cyclohydrolase IA: folE (TAN611_1588); GTP cyclohydrolase IB: folE (TAN611_2270).
Step 2: Formamidopyrimidine nucleoside triphosphate => 2,5-Diaminopyrimidine nucleoside triphosphate. Formamidopyrimidine nucleoside triphosphate + H2O <=> 2,5-Diaminopyrimidine nucleoside triphosphate + Formate (R05046, EC 3.5.4.16). Catalysed by GTP cyclohydrolase IA: folE; GTP cyclohydrolase IB: folE.
Step 3: 2,5-Diaminopyrimidine nucleoside triphosphate <=> 2,5-Diamino-6-(5'-triphosphoryl-3',4'-trihydroxy-2'-oxopentyl)-amino-4-oxopyrimidine (R05048, EC 3.5.4.16). Catalysed by GTP cyclohydrolase IA: folE; GTP cyclohydrolase IB: folE.
Step 4: 2,5-Diamino-6-(5'-triphosphoryl-3',4'-trihydroxy-2'-oxopentyl)-amino-4-oxopyrimidine => 7,8-Dihydroneopterin 3'-triphosphate. 7,8-Dihydroneopterin 3'-triphosphate + H2O <=> 2,5-Diamino-6-(5'-triphosphoryl-3',4'-trihydroxy-2'-oxopentyl)-amino-4-oxopyrimidine (R04639, EC 3.5.4.16). Catalysed by GTP cyclohydrolase IA: folE; GTP cyclohydrolase IB: folE.
Step 5: 7,8-Dihydroneopterin 3'-triphosphate => Dihydroneopterin phosphate. 7,8-Dihydroneopterin 3'-triphosphate + H2O <=> Dihydroneopterin phosphate + Diphosphate (R04638, EC 3.6.1.67). Catalysed by dihydroneopterin triphosphate diphosphatase: nudB (TAN611_2710).
Step 6: Dihydroneopterin phosphate => 7,8-Dihydroneopterin. Reaction R04621.
Step 7: 7,8-Dihydroneopterin => 6-(Hydroxymethyl)-7,8-dihydropterin. 7,8-Dihydroneopterin <=> Glycolaldehyde + 6-(Hydroxymethyl)-7,8-dihydropterin (R03504, EC 4.1.2.25). Catalysed by 7,8-dihydroneopterin aldolase/epimerase/oxygenase: folB (TAN611_4203).
Step 8: 6-(Hydroxymethyl)-7,8-dihydropterin => 6-Hydroxymethyl-7,8-dihydropterin diphosphate. ATP + 6-(Hydroxymethyl)-7,8-dihydropterin <=> AMP + 6-Hydroxymethyl-7,8-dihydropterin diphosphate (R03503, EC 2.7.6.3). Catalysed by 2-amino-4-hydroxy-6-hydroxymethyldihydropteridine diphosphokinase: folK (TAN611_3943).
Step 9: From the product of step 7: 6-(Hydroxymethyl)-7,8-dihydropterin => Dihydropteroate. 6-(Hydroxymethyl)-7,8-dihydropterin + 4-Aminobenzoate <=> Dihydropteroate + H2O (R03066, EC 2.5.1.15). Catalysed by dihydropteroate synthase: folP (TAN611_0460).
Step 10: From the product of step 8: 6-Hydroxymethyl-7,8-dihydropterin diphosphate => Dihydropteroate. 6-Hydroxymethyl-7,8-dihydropterin diphosphate + 4-Aminobenzoate <=> Diphosphate + Dihydropteroate (R03067, EC 2.5.1.15). Catalysed by dihydropteroate synthase: folP.
Step 11: Dihydropteroate => Dihydrofolate. ATP + Dihydropteroate + L-Glutamate <=> ADP + Orthophosphate + Dihydrofolate (R02237, EC 6.3.2.12, 6.3.2.17). Catalysed by dihydrofolate synthase / folylpolyglutamate synthase: folC (TAN611_3330).
Step 12: Dihydrofolate <=> Tetrahydrofolate. Tetrahydrofolate + NAD+ <=> Dihydrofolate + NADH + H+ (R00936, EC 1.5.1.3). Catalysed by dihydrofolate reductase: folA (TAN611_0736); dihydromonapterin reductase / dihydrofolate reductase: folM (TAN611_2316). Alternatively: Tetrahydrofolate + NADP+ <=> Dihydrofolate + NADPH + H+ (R00939, EC 1.5.1.3). Catalysed by dihydrofolate reductase: folA; dihydromonapterin reductase / dihydrofolate reductase: folM.

Reaction sequence 2
Step 1: GTP => Formamidopyrimidine nucleoside triphosphate. Reaction R00428 (folE), as in step 1 of reaction sequence 1.
Step 2: Formamidopyrimidine nucleoside triphosphate => 2,5-Diaminopyrimidine nucleoside triphosphate. Reaction R05046 (folE), as in step 2 of reaction sequence 1.
Step 3: 2,5-Diaminopyrimidine nucleoside triphosphate => 2,5-Diamino-6-(5'-triphosphoryl-3',4'-trihydroxy-2'-oxopentyl)-amino-4-oxopyrimidine. Reaction R05048 (folE), as in step 3 of reaction sequence 1.
Step 4: 2,5-Diamino-6-(5'-triphosphoryl-3',4'-trihydroxy-2'-oxopentyl)-amino-4-oxopyrimidine => 7,8-Dihydroneopterin 3'-triphosphate. Reaction R04639 (folE), as in step 4 of reaction sequence 1.
Step 5: 7,8-Dihydroneopterin 3'-triphosphate => 6-Carboxy-5,6,7,8-tetrahydropterin. 7,8-Dihydroneopterin 3'-triphosphate + H2O <=> 6-Carboxy-5,6,7,8-tetrahydropterin + Acetaldehyde + Triphosphate (R09959, EC 4.1.2.50). Catalysed by 6-pyruvoyltetrahydropterin/6-carboxytetrahydropterin synthase: ygcM (TAN611_0834).
Step 6: 6-Carboxy-5,6,7,8-tetrahydropterin => 7-Carboxy-7-carbaguanine. 6-Carboxy-5,6,7,8-tetrahydropterin <=> 7-Carboxy-7-carbaguanine + Ammonia (R10002, EC 4.3.99.3). Catalysed by 7-carboxy-7-deazaguanine synthase: queE (TAN611_0833).
Step 7: 7-Carboxy-7-carbaguanine => 7-Cyano-7-carbaguanine. 2 ATP + Ammonia + 7-Carboxy-7-carbaguanine <=> 2 AMP + 2 Diphosphate + 7-Cyano-7-carbaguanine (R09978, EC 6.3.4.20). Catalysed by 7-cyano-7-deazaguanine synthase: queC (TAN611_1088).
Step 8: 7-Cyano-7-carbaguanine => 7-Aminomethyl-7-carbaguanine. 7-Aminomethyl-7-carbaguanine + 2 NADP+ <=> 7-Cyano-7-carbaguanine + 2 NADPH + 2 H+ (R07605, EC 1.7.1.13). Catalysed by 7-cyano-7-deazaguanine reductase: queF (TAN611_3754).

Reaction sequence 3 (genes listed for only part of it)
Step 1: GTP => (8S)-3',8-Cyclo-7,8-dihydroguanosine 5'-triphosphate. GTP + S-Adenosyl-L-methionine + Reduced acceptor <=> (8S)-3',8-Cyclo-7,8-dihydroguanosine 5'-triphosphate + 5'-Deoxyadenosine + L-Methionine + Acceptor (R09394, EC 4.1.99.22). Catalysed by GTP 3',8-cyclase: moaA (TAN611_1300).
Step 2: (8S)-3',8-Cyclo-7,8-dihydroguanosine 5'-triphosphate => Precursor Z. (8S)-3',8-Cyclo-7,8-dihydroguanosine 5'-triphosphate + H2O <=> Precursor Z + Diphosphate (R11372, EC 4.6.1.17). Catalysed by cyclic pyranopterin monophosphate synthase: moaC (TAN611_1302).
Step 3: Precursor Z => Molybdopterin. Precursor Z + 2 Thiocarboxy-[sulfur-carrier protein] <=> Molybdopterin + 2 Sulfur-carrier protein (R09395, EC 2.8.1.12). Catalysed by molybdopterin synthase catalytic subunit: moaE (TAN611_1304).
Step 4: Molybdopterin => Adenylated molybdopterin. ATP + Molybdopterin <=> Diphosphate + Adenylated molybdopterin (R09726, EC 2.7.7.75). Catalysed by molybdopterin adenylyltransferase: moaB (TAN611_1301); molybdopterin adenylyltransferase: mogA (TAN611_0707).
Step 5: Adenylated molybdopterin => Molybdoenzyme molybdenum cofactor. Reaction R09735.

Further reactions
  GTP => 2,5-Diamino-6-(5-phospho-D-ribosylamino)pyrimidin-4(3H)-one. GTP + 4 H2O <=> Formate + 2,5-Diamino-6-(5-phospho-D-ribosylamino)pyrimidin-4(3H)-one + 2 Orthophosphate (R00425, EC 3.5.4.25). Catalysed by GTP cyclohydrolase II: ribA (TAN611_2587).
  7,8-Dihydroneopterin 3'-triphosphate => 6-Pyruvoyltetrahydropterin. 7,8-Dihydroneopterin 3'-triphosphate <=> 6-Pyruvoyltetrahydropterin + Triphosphate (R04286, EC 4.2.3.12). Catalysed by 6-pyruvoyltetrahydropterin/6-carboxytetrahydropterin synthase: ygcM.
  7,8-Dihydroneopterin 3'-triphosphate <=> 7,8-Dihydromonapterin 3'-triphosphate (R11082, EC 5.1.99.7). Catalysed by D-erythro-7,8-dihydroneopterin triphosphate epimerase: folX (TAN611_3319).
  7,8-Dihydroneopterin => 7,8-Dihydroxanthopterin. 7,8-Dihydroneopterin + Oxygen <=> 7,8-Dihydroxanthopterin + Formate + Glycolaldehyde (R11037, EC 1.13.11.81). Catalysed by 7,8-dihydroneopterin aldolase/epimerase/oxygenase: folB.
  7,8-Dihydroneopterin <=> 7,8-Dihydromonapterin (R11073, EC 5.1.99.8). Catalysed by 7,8-dihydroneopterin aldolase/epimerase/oxygenase: folB.
  7,8-Dihydromonapterin => 5,6,7,8-Tetrahydromonapterin. 5,6,7,8-Tetrahydromonapterin + NADP+ <=> 7,8-Dihydromonapterin + NADPH + H+ (R11019, EC 1.5.1.50). Catalysed by dihydromonapterin reductase / dihydrofolate reductase: folM.
  Dihydrofolate <=> Folate. Dihydrofolate + NAD+ <=> Folate + NADH + H+ (R02235, EC 1.5.1.3). Catalysed by dihydrofolate reductase: folA.
  Folate => Tetrahydrofolate. Tetrahydrofolate + 2 NAD+ <=> Folate + 2 NADH + 2 H+ (R00937, EC 1.5.1.3). Catalysed by dihydrofolate reductase: folA.
  Tetrahydrofolate <=> THF-L-glutamate. ATP + Tetrahydrofolate + L-Glutamate <=> ADP + Orthophosphate + THF-L-glutamate (R00942, EC 6.3.2.17). Catalysed by dihydrofolate synthase / folylpolyglutamate synthase: folC.
  Folate => Tetrahydrofolate. Tetrahydrofolate + 2 NADP+ <=> Folate + 2 NADPH + 2 H+ (R00940, EC 1.5.1.3). Catalysed by dihydrofolate reductase: folA.
  Dihydrofolate <=> Folate. Dihydrofolate + NADP+ <=> Folate + NADPH + H+ (R02236, EC 1.5.1.3). Catalysed by dihydrofolate reductase: folA.
  7,8-Dihydrobiopterin => Tetrahydrobiopterin. Tetrahydrobiopterin + NADP+ <=> 7,8-Dihydrobiopterin + NADPH + H+ (R11765, EC 1.5.1.3). Catalysed by dihydrofolate reductase: folA.
  Chorismate => 4-Amino-4-deoxychorismate. Chorismate + L-Glutamine <=> 4-Amino-4-deoxychorismate + L-Glutamate (R01716, EC 2.6.1.85). Catalysed by para-aminobenzoate synthetase component II: pabA (TAN611_4506); para-aminobenzoate synthetase component I: pabB (TAN611_2804).
  4-Amino-4-deoxychorismate => 4-Aminobenzoate. 4-Amino-4-deoxychorismate <=> 4-Aminobenzoate + Pyruvate (R05553, EC 4.1.3.38). Catalysed by 4-amino-4-deoxychorismate lyase: pabC (TAN611_1989).
  THF-polyglutamate <=> THF-polyglutamate. ATP + THF-polyglutamate(n) + L-Glutamate <=> ADP + Orthophosphate + THF-polyglutamate(n+1) (R04241, EC 6.3.2.17). Catalysed by dihydrofolate synthase / folylpolyglutamate synthase: folC.

The pathway described above: Folate biosynthesis - Serratia sp. Tan611
KEGG pathway sert00790
Class: Metabolism > Metabolism of cofactors and vitamins

Modules complete in this genome
  Tetrahydrofolate biosynthesis, GTP => THF (M00126)
  PreQ1 biosynthesis, GTP => 7-Aminomethyl-7-deazaguanine (M00988)
